starch biosynthesis in an organism or community that the file does not name
Subsystem of MAGs_co_7478 (ParkinsonLab/ChickenGIT_modeling), a genome-scale metabolic model of an organism or community that the file does not name. It holds 14 reactions and 4 genes.

1. ATP:alpha-D-glucose-1-phosphate adenylyltransferase (rxn00695_c0), EC 2.7.7.27
   ATP + Glucose-1-phosphate ⇌ PPi + ADPglucose  (cytosol)

2. glycogen synthase (ADPGlc) (rxn08615_c0), EC 2.4.1.21
   ADPglucose + glycogen(n-1) → ADP + Glycogen  (cytosol)
   Genes: MAGs_co_7478_fna157_1792_365

3. 1,4-alpha-glucan branching enzyme (rxn09399_c0), EC 2.4.1.18
   Amylose ⇌ Glycogen  (cytosol)
   Genes: MAGs_co_7478_fna61_6187_4643

4. alpha-D-Glucose 1-phosphate 1,6-phosphomutase (rxn00704_c0), EC 5.4.2.2, 2.7.5.1
   Glucose-1-phosphate ⇌ D-glucose-6-phosphate  (cytosol)
   Genes: MAGs_co_7478_fna15_1874_3337

5. D-glucose-6-phosphate aldose-ketose-isomerase (rxn00558_c0), EC 5.3.1.9
   D-glucose-6-phosphate ⇌ D-fructose-6-phosphate  (cytosol)
   Genes: MAGs_co_7478_fna191_129_1466

6. beta-D-Glucose 6-phosphate ketol-isomerase (rxn02380_c0), EC 5.3.1.9
   beta-D-Glucose 6-phosphate ⇌ D-fructose-6-phosphate  (cytosol)
   Genes: MAGs_co_7478_fna191_129_1466

7. alpha-D-Glucose 6-phosphate ketol-isomerase (rxn01977_c0), EC 5.3.1.9
   D-glucose-6-phosphate ⇌ beta-D-Glucose 6-phosphate  (cytosol)
   Genes: MAGs_co_7478_fna191_129_1466

8. alpha-D-glucose 1,6-phosphomutase (rxn12204_c0), EC 5.4.2.2, 2.7.5.1
   Glucose-1-phosphate ⇌ beta-D-Glucose 6-phosphate  (cytosol)
   Genes: MAGs_co_7478_fna15_1874_3337

9. D-Ribose 1,5-phosphomutase (rxn00778_c0), EC 5.4.2.2, 2.7.5.1
   Ribose 1-phosphate ⇌ ribose-5-phosphate  (cytosol)
   Genes: MAGs_co_7478_fna15_1874_3337

10. alpha-D-Hexose 1-phosphate 1,6-phosphomutase (rxn02379_c0), EC 5.4.2.2, 2.7.5.1
   alpha-D-Hexose 1-phosphate ⇌ alpha-D-Hexose 6-phosphate  (cytosol)
   Genes: MAGs_co_7478_fna15_1874_3337

11. 1,4-alpha-glucan branching enzyme (glycogen -> bglycogen) (rxn08605_c0), EC 2.4.1.18
   branching glycogen → Glycogen  (cytosol)
   Genes: MAGs_co_7478_fna61_6187_4643

12. D-Ribose 1,5-phosphomutase (rxn15115_c0), EC 5.4.2.2, 2.7.5.1
   Ribose 1-phosphate ⇌ alpha-D-Ribose 5-phosphate  (cytosol)
   Genes: MAGs_co_7478_fna15_1874_3337

13. alpha-D-Glucose 6-phosphate ketol-isomerase (rxn15364_c0), EC 5.3.1.9
   6-O-phosphonato-alpha-D-glucopyranose ⇌ 6-O-phosphonato-beta-D-fructofuranose  (cytosol)
   Genes: MAGs_co_7478_fna191_129_1466

14. rxn90051_c0, EC 2.4.1.21
   H2O + 4 ATP + 4 Glucose-1-phosphate → 4 ADP + 4 PPi + glycogen(n-1)  (cytosol)
   Genes: MAGs_co_7478_fna157_1792_365

Genes: MAGs_co_7478_fna191_129_1466, MAGs_co_7478_fna15_1874_3337, MAGs_co_7478_fna61_6187_4643, MAGs_co_7478_fna157_1792_365